O-glycan degradation in Enterococcus faecalis S613
Subsystem of AGORA2 Enterococcus faecalis S613, a genome-scale metabolic model of Enterococcus faecalis S613, version 2.01. It holds 5 reactions and 6 genes.

1. GD1b synthase
   CMP-N-acetyl-beta-neuraminate(2-) + ganglioside GM1 ⇌ CMP + GD1b + proton  (cytosol)
   Genes: HMPREF9376_RS09955

2. GD2 synthase
   N-Acetyl-D-galactosaminyl-1,4-beta-N-acetylneuraminyl-2,3-alpha-D- galactosyl-1,4-beta-D-glucosylceramide + CMP-N-acetyl-beta-neuraminate(2-) ⇌ CMP + GD2 + proton  (cytosol)
   Genes: HMPREF9376_RS09955

3. GQ1 synthase
   CMP-N-acetyl-beta-neuraminate(2-) + GT1a ⇌ CMP + GQ1 + proton  (cytosol)
   Genes: HMPREF9376_RS09955

4. GT1b synthase
   CMP-N-acetyl-beta-neuraminate(2-) + N-acetylneuraminosyl-D-galactosyl-N-acetyl-D-galactosaminyl-(N-acetylneuraminosyl)-D-galactosyl-D-glucosylceramide dianion ⇌ CMP + GT1b + proton  (cytosol)
   Genes: HMPREF9376_RS09955

5. Sialidase, Cytosol (Neu2)
   GT1b + Water → N-acetylneuraminate + GD1b  (cytosol)
   Genes: HMPREF9376_RS08915 or HMPREF9376_RS08940 or HMPREF9376_RS17775 or WP_010777577.1 or HMPREF9376_RS09605
   MetaNetX MNXR85310